A KEGG organism pathway
Organism: Thalassospira sp. A40-3 (Prokaryotes > Bacteria > Alphaproteobacteria > Thalassospira)
The steps and any description are KEGG's general ones. This genome's genes are matched to them by orthology.
Only part of this genome's gene assignments is listed here.

Reactions:
3,4-Dihydroxybenzoate => 3-Carboxy-cis,cis-muconate. 3,4-Dihydroxybenzoate + Oxygen <=> 3-Carboxy-cis,cis-muconate (R01631, EC 1.13.11.3). Catalysed by protocatechuate 3,4-dioxygenase, alpha subunit: pcaG (IT893_01035), pcaG (IT893_07285); protocatechuate 3,4-dioxygenase, beta subunit: pcaH (IT893_01030), pcaH (IT893_07280).

The pathway described above: Polycyclic aromatic hydrocarbon degradation - Thalassospira sp. A40-3
KEGG pathway thai00624
Class: Metabolism > Xenobiotics biodegradation and metabolism
